Metabolic pathways - Sphingorhabdus sp. YGSMI21 (part 5 of 8)
KEGG pathway sphy01100
Organism: Sphingorhabdus sp. YGSMI21 (Prokaryotes > Bacteria > Alphaproteobacteria > Sphingorhabdus)
The steps and any description are KEGG's general ones. This genome's genes are matched to them by orthology.

Tyrosine degradation, tyrosine => homogentisate (module M00044, partly present)
Step 1: L-Tyrosine <=> 3-(4-Hydroxyphenyl)pyruvate. L-Tyrosine + 2-Oxoglutarate <=> 3-(4-Hydroxyphenyl)pyruvate + L-Glutamate (R00734, EC 2.6.1.1, 2.6.1.9). Catalysed by aspartate aminotransferase: CHN51_10395; histidinol-phosphate aminotransferase: CHN51_05655.
Step 2: 3-(4-Hydroxyphenyl)pyruvate <=> Homogentisate. 3-(4-Hydroxyphenyl)pyruvate + Oxygen <=> Homogentisate + CO2 (R02521, EC 1.13.11.27). Catalysed by 4-hydroxyphenylpyruvate dioxygenase: hppD (CHN51_07995).
Step 3: Homogentisate <=> 4-Maleylacetoacetate. Reaction R02519. No gene is listed for this step.
Step 4: 4-Maleylacetoacetate <=> 4-Fumarylacetoacetate (R03181, EC 5.2.1.2). Catalysed by maleylacetoacetate isomerase: maiA (CHN51_11760).
Step 5: 4-Fumarylacetoacetate <=> Acetoacetate + Fumarate. Acetoacetate + Fumarate <=> 4-Fumarylacetoacetate + H2O (R01364, EC 3.7.1.2). Catalysed by fumarylacetoacetate (FAA) hydrolase: CHN51_07985, CHN51_15115.

Assimilatory sulfate reduction, sulfate => H2S (module M00176, partly present)
Step 1: Sulfate <=> Adenylyl sulfate. ATP + Sulfate <=> Diphosphate + Adenylyl sulfate (R00529, EC 2.7.7.4). Catalysed by bifunctional enzyme CysN/CysC: CHN51_12655; sulfate adenylyltransferase subunit 2: CHN51_12650.
Step 2: Adenylyl sulfate <=> 3'-Phosphoadenylyl sulfate. ATP + Adenylyl sulfate <=> ADP + 3'-Phosphoadenylyl sulfate (R00509, EC 2.7.1.25). Catalysed by bifunctional enzyme CysN/CysC: CHN51_12655.
Step 3: 3'-Phosphoadenylyl sulfate <=> Sulfite. Thioredoxin + 3'-Phosphoadenylyl sulfate <=> Thioredoxin disulfide + Sulfite + Adenosine 3',5'-bisphosphate (R02021, EC 1.8.4.8). Catalysed by phosphoadenosine phosphosulfate reductase: CHN51_14325.
Step 4: Sulfite <=> Hydrogen sulfide. Hydrogen sulfide + 3 NADP+ + 3 H2O <=> Sulfite + 3 NADPH + 3 H+ (R00858, EC 1.8.1.2). Catalysed by sulfite reductase (NADPH) hemoprotein beta-component: CHN51_14335.

Biphenyl degradation, biphenyl => 2-oxopent-4-enoate + benzoate (module M00543, partly present)
Step 1: Biphenyl <=> cis-2,3-Dihydro-2,3-dihydroxybiphenyl. Reaction R05263 or R05264. No gene is listed for this step.
Step 2: cis-2,3-Dihydro-2,3-dihydroxybiphenyl <=> Biphenyl-2,3-diol. cis-2,3-Dihydro-2,3-dihydroxybiphenyl + NAD+ <=> Biphenyl-2,3-diol + NADH + H+ (R05239, EC 1.3.1.56). Catalysed by cis-2,3-dihydrobiphenyl-2,3-diol dehydrogenase: CHN51_18350.
Step 3: Biphenyl-2,3-diol <=> 2-Hydroxy-6-oxo-6-phenylhexa-2,4-dienoate. Biphenyl-2,3-diol + Oxygen <=> 2-Hydroxy-6-oxo-6-phenylhexa-2,4-dienoate (R03462, EC 1.13.11.39). Catalysed by biphenyl-2,3-diol 1,2-dioxygenase: CHN51_18345.
Step 4: 2-Hydroxy-6-oxo-6-phenylhexa-2,4-dienoate <=> 2-Hydroxy-2,4-pentadienoate + Benzoate. Reaction R02606. No gene is listed for this step.
Step 5: New starting compound: 4-Chlorobiphenyl <=> cis-2,3-Dihydro-2,3-dihydroxy-4'-chlorobiphenyl. Reaction R05261 or R05262. No gene is listed for this step.
Step 6: cis-2,3-Dihydro-2,3-dihydroxy-4'-chlorobiphenyl <=> 2,3-Dihydroxy-4'-chlorobiphenyl. cis-2,3-Dihydro-2,3-dihydroxy-4'-chlorobiphenyl + NAD+ <=> 2,3-Dihydroxy-4'-chlorobiphenyl + NADH + H+ (R05241, EC 1.3.1.56). Catalysed by cis-2,3-dihydrobiphenyl-2,3-diol dehydrogenase: CHN51_18350.
Step 7: 2,3-Dihydroxy-4'-chlorobiphenyl <=> 2-Hydroxy-6-oxo-6-(4'-chlorophenyl)-hexa-2,4-dienoate. 2,3-Dihydroxy-4'-chlorobiphenyl + Oxygen <=> 2-Hydroxy-6-oxo-6-(4'-chlorophenyl)-hexa-2,4-dienoate (R05245, EC 1.13.11.39). Catalysed by biphenyl-2,3-diol 1,2-dioxygenase: CHN51_18345.
Step 8: 2-Hydroxy-6-oxo-6-(4'-chlorophenyl)-hexa-2,4-dienoate <=> 2-Hydroxy-2,4-pentadienoate + 4-Chlorobenzoate. Reaction R05359. No gene is listed for this step.

Phenylalanine biosynthesis, chorismate => phenylpyruvate => phenylalanine (module M00024, partly present)
Step 1: Chorismate <=> Prephenate (R01715, EC 5.4.99.5). Catalysed by chorismate mutase: CHN51_18210.
Step 2: Prephenate <=> Phenylpyruvate. Prephenate <=> Phenylpyruvate + H2O + CO2 (R01373, EC 4.2.1.51). Catalysed by prephenate dehydratase: CHN51_04045.
Step 3: Phenylpyruvate <=> L-Phenylalanine. L-Phenylalanine + 2-Oxoglutarate <=> Phenylpyruvate + L-Glutamate (R00694, EC 2.6.1.1, 2.6.1.9). Catalysed by aspartate aminotransferase: CHN51_10395; histidinol-phosphate aminotransferase: CHN51_05655.

Methionine degradation (module M00035, partly present)
Step 1: L-Methionine <=> S-Adenosyl-L-methionine. Orthophosphate + Diphosphate + S-Adenosyl-L-methionine <=> ATP + L-Methionine + H2O (R00177, EC 2.5.1.6). Catalysed by S-adenosylmethionine synthetase: CHN51_03960.
Step 2: S-Adenosyl-L-methionine <=> S-Adenosyl-L-homocysteine. S-Adenosyl-L-methionine + DNA cytosine <=> S-Adenosyl-L-homocysteine + 5-Methylcytosine in DNA (R04858, EC 2.1.1.37). Catalysed by DNA (cytosine-5)-methyltransferase 1: CHN51_18755.
Step 3: S-Adenosyl-L-homocysteine <=> L-Homocysteine. S-Adenosyl-L-homocysteine + H2O <=> Adenosine + L-Homocysteine (R00192, EC 3.13.2.1). Catalysed by adenosylhomocysteinase: CHN51_15450.
Step 4: L-Serine + L-Homocysteine <=> L-Cystathionine. Reaction R01290. No gene is listed for this step.

C1-unit interconversion, prokaryotes (module M00140, partly present)
Step 1: Tetrahydrofolate <=> 5,10-Methylenetetrahydrofolate. Reaction R00945 (glyA), as in step 1 of module M00346.
Step 2: 5,10-Methylenetetrahydrofolate <=> 5,10-Methenyltetrahydrofolate. 5,10-Methylenetetrahydrofolate + NADP+ <=> 5,10-Methenyltetrahydrofolate + NADPH (R01220, EC 1.5.1.5). Catalysed by methylenetetrahydrofolate dehydrogenase (NADP+) / methenyltetrahydrofolate cyclohydrolase: CHN51_01950.
Step 3: 5,10-Methenyltetrahydrofolate <=> 10-Formyltetrahydrofolate. 5,10-Methenyltetrahydrofolate + H2O <=> 10-Formyltetrahydrofolate + H+ (R01655, EC 3.5.4.9). Catalysed by methylenetetrahydrofolate dehydrogenase (NADP+) / methenyltetrahydrofolate cyclohydrolase: CHN51_01950.
Step 4: 10-Formyltetrahydrofolate <=> Tetrahydrofolate. Reaction R00943. No gene is listed for this step.

Pantothenate biosynthesis, valine/L-aspartate => pantothenate (module M00119, partly present)
Step 1: L-Valine <=> 3-Methyl-2-oxobutanoic acid. Reaction R01214 (CHN51_09235), as in step 5 of module M00019.
Step 2: 3-Methyl-2-oxobutanoic acid <=> 2-Dehydropantoate. 5,10-Methylenetetrahydrofolate + 3-Methyl-2-oxobutanoic acid + H2O <=> Tetrahydrofolate + 2-Dehydropantoate (R01226, EC 2.1.2.11). Catalysed by 3-methyl-2-oxobutanoate hydroxymethyltransferase: panB (CHN51_03225).
Step 3: 2-Dehydropantoate <=> (R)-Pantoate. Reaction R02472. No gene is listed for this step.
Step 4: New starting compound: L-Aspartate <=> beta-Alanine. Reaction R00489. No gene is listed for this step.
Step 5: (R)-Pantoate + beta-Alanine <=> Pantothenate. ATP + (R)-Pantoate + beta-Alanine <=> AMP + Diphosphate + Pantothenate (R02473, EC 6.3.2.1). Catalysed by pantoate--beta-alanine ligase: CHN51_05010.

Isoleucine biosynthesis, pyruvate => 2-oxobutanoate (module M00535, partly present)
Step 1: Pyruvate <=> (R)-2-Methylmalate. Reaction R07399. No gene is listed for this step.
Step 2: (R)-2-Methylmalate <=> 2-Methylmaleate. (R)-2-Methylmalate <=> 2-Methylmaleate + H2O (R03896, EC 4.2.1.35). Catalysed by 3-isopropylmalate/(R)-2-methylmalate dehydratase large subunit: CHN51_04210, leuC; 3-isopropylmalate/(R)-2-methylmalate dehydratase small subunit: leuD.
Step 3: 2-Methylmaleate <=> D-erythro-3-Methylmalate. 2-Methylmaleate + H2O <=> D-erythro-3-Methylmalate (R03898, EC 4.2.1.35). Catalysed by 3-isopropylmalate/(R)-2-methylmalate dehydratase large subunit: CHN51_04210, leuC; 3-isopropylmalate/(R)-2-methylmalate dehydratase small subunit: leuD.
Step 4: D-erythro-3-Methylmalate <=> 2-Oxobutanoate. 2-Oxobutanoate + CO2 + NADH + H+ <=> D-erythro-3-Methylmalate + NAD+ (R00994, EC 1.1.1.85). Catalysed by 3-isopropylmalate dehydrogenase: leuB.

Arginine succinyltransferase pathway, arginine => glutamate (module M00879, partly present)
Step 1: L-Arginine <=> N2-Succinyl-L-arginine. Succinyl-CoA + L-Arginine <=> CoA + N2-Succinyl-L-arginine (R00832, EC 2.3.1.109). Catalysed by arginine N-succinyltransferase: CHN51_18140.
Step 2: N2-Succinyl-L-arginine <=> N2-Succinyl-L-ornithine. N2-Succinyl-L-arginine + 2 H2O <=> N2-Succinyl-L-ornithine + CO2 + 2 Ammonia (R04189, EC 3.5.3.23). Catalysed by succinylarginine dihydrolase: CHN51_18145.
Step 3: N2-Succinyl-L-ornithine <=> N-Succinyl-L-glutamate 5-semialdehyde. Reaction R04217. No gene is listed for this step.
Step 4: N-Succinyl-L-glutamate 5-semialdehyde <=> N-Succinyl-L-glutamate. N-Succinyl-L-glutamate 5-semialdehyde + NAD+ + H2O <=> N-Succinyl-L-glutamate + NADH + H+ (R05049, EC 1.2.1.71). Catalysed by succinylglutamic semialdehyde dehydrogenase: astD (CHN51_14350).
Step 5: N-Succinyl-L-glutamate <=> L-Glutamate. Reaction R00411. No gene is listed for this step.

Guanine ribonucleotide degradation, GMP => Urate (module M00959, partly present)
Step 1: GMP <=> Guanosine. GMP + H2O <=> Guanosine + Orthophosphate (R01227, EC 3.1.3.5). Catalysed by 5'/3'-nucleotidase: CHN51_09640.
Step 2: Guanosine <=> Guanine. Guanosine + Orthophosphate <=> Guanine + alpha-D-Ribose 1-phosphate (R02147, EC 2.4.2.1). Catalysed by purine-nucleoside/S-methyl-5'-thioadenosine phosphorylase / adenosine deaminase: CHN51_02105.
Step 3: Guanine <=> Xanthine. Reaction R01676. No gene is listed for this step.
Step 4: Xanthine <=> Urate. Reaction R02103 (CHN51_13785, CHN51_13790, CHN51_13795), as in step 7 of module M00958.

Thiamine salvage pathway, HMP/HET => TMP (module M00899, partly present)
Step 1: 5-(2-Hydroxyethyl)-4-methylthiazole <=> 4-Methyl-5-(2-phosphooxyethyl)thiazole. Reaction R04448. No gene is listed for this step.
Step 2: New starting compound: 4-Amino-5-hydroxymethyl-2-methylpyrimidine <=> 4-Amino-2-methyl-5-(phosphooxymethyl)pyrimidine. ATP + 4-Amino-5-hydroxymethyl-2-methylpyrimidine <=> ADP + 4-Amino-2-methyl-5-(phosphooxymethyl)pyrimidine (R03471, EC 2.7.1.49). Catalysed by hydroxymethylpyrimidine/phosphomethylpyrimidine kinase: thiD.
Step 3: 4-Amino-2-methyl-5-(phosphooxymethyl)pyrimidine <=> 4-Amino-5-hydroxymethyl-2-methylpyrimidine diphosphate. Reaction R04509 (thiD), as in step 7 of module M00127.
Step 4: 4-Amino-5-hydroxymethyl-2-methylpyrimidine diphosphate + 4-Methyl-5-(2-phosphooxyethyl)thiazole <=> Thiamin monophosphate. 4-Amino-5-hydroxymethyl-2-methylpyrimidine diphosphate + 4-Methyl-5-(2-phosphooxyethyl)thiazole <=> Diphosphate + Thiamin monophosphate (R03223, EC 2.5.1.3). Catalysed by thiamine-phosphate pyrophosphorylase: CHN51_05120, thiE.

C10-C20 isoprenoid biosynthesis, bacteria (module M00364, partly present)
Step 1: Dimethylallyl diphosphate + Isopentenyl diphosphate <=> Geranyl diphosphate. Dimethylallyl diphosphate + Isopentenyl diphosphate <=> Diphosphate + Geranyl diphosphate (R01658, EC 2.5.1.1). Catalysed by farnesyl diphosphate synthase: CHN51_03130.
Step 2: Geranyl diphosphate + Isopentenyl diphosphate <=> trans,trans-Farnesyl diphosphate. Geranyl diphosphate + Isopentenyl diphosphate <=> Diphosphate + trans,trans-Farnesyl diphosphate (R02003, EC 2.5.1.10). Catalysed by farnesyl diphosphate synthase: CHN51_03130.
Step 3: trans,trans-Farnesyl diphosphate + Isopentenyl diphosphate <=> Geranylgeranyl diphosphate. Reaction R02061. No gene is listed for this step.

GABA biosynthesis, eukaryotes, putrescine => GABA (module M00135, partly present)
Step 1: Putrescine <=> N-Acetylputrescine. Reaction R01156. No gene is listed for this step.
Step 2: N-Acetylputrescine <=> N4-Acetylaminobutanal. N-Acetylputrescine + H2O + Oxygen <=> N4-Acetylaminobutanal + Ammonia + Hydrogen peroxide (R04025, EC 1.4.3.4). Catalysed by monoamine oxidase: CHN51_07630.
Step 3: N4-Acetylaminobutanal <=> 4-Acetamidobutanoate. N4-Acetylaminobutanal + NAD+ + H2O <=> 4-Acetamidobutanoate + NADH + H+ (R05050, EC 1.2.1.3). Catalysed by aldehyde dehydrogenase (NAD+): CHN51_00380, CHN51_03110.
Step 4: 4-Acetamidobutanoate <=> 4-Aminobutanoate. Reaction R01987. No gene is listed for this step.

Lutein biosynthesis, plants, lycopene => lutein (module M01040, partly present)
Step 1: Lycopene <=> delta-Carotene. Reaction R06963. No gene is listed for this step.
Step 2: delta-Carotene <=> alpha-Carotene (R06962, EC 5.5.1.19). Catalysed by lycopene beta-cyclase: crtY.
Step 3: alpha-Carotene <=> Zeinoxanthin. alpha-Carotene + 2 Reduced ferredoxin + H+ + Oxygen <=> Zeinoxanthin + 2 Oxidized ferredoxin + H2O (R07530, EC 1.14.15.24). Catalysed by beta-carotene 3-hydroxylase: CHN51_10570.
Step 4: Zeinoxanthin <=> Lutein. Reaction R07531. No gene is listed for this step.

Dimethylsulfoniopropionate (DMSP) degradation, demethylation pathway, DMSP => methanethiol (module M00990, partly present)
Step 1: S,S-Dimethyl-beta-propiothetin <=> 3-(Methylthio)propanoate. Reaction R10333. No gene is listed for this step.
Step 2: 3-(Methylthio)propanoate <=> 3-(Methylthio)propanoyl-CoA. ATP + 3-(Methylthio)propanoate + CoA <=> AMP + Diphosphate + 3-(Methylthio)propanoyl-CoA (R10820, EC 6.2.1.44). Catalysed by 3-(methylthio)propionyl---CoA ligase: CHN51_06785.
Step 3: 3-(Methylthio)propanoyl-CoA <=> 3-(Methylthio)acryloyl-CoA. 3-(Methylthio)propanoyl-CoA + Acceptor <=> 3-(Methylthio)acryloyl-CoA + Reduced acceptor (R11130, EC 1.3.99.41). Catalysed by 3-(methylsulfanyl)propanoyl-CoA dehydrogenase: CHN51_03835, CHN51_17520.
Step 4: 3-(Methylthio)acryloyl-CoA <=> Methanethiol + Acetaldehyde. Reaction R10936. No gene is listed for this step.

UDP-MurNAc biosynthesis, anhMurNAc => UDP-MurNAc (module M00996, partly present)
Step 1: 1,6-Anhydro-N-acetyl-beta-muramate <=> N-Acetylmuramic acid 6-phosphate. Reaction R12755. No gene is listed for this step.
Step 2: N-Acetylmuramic acid 6-phosphate <=> N-Acetylmuramate. Reaction R11785. No gene is listed for this step.
Step 3: N-Acetylmuramate <=> N-Acetylmuramic acid alpha-1-phosphate. N-Acetylmuramate + ATP <=> N-Acetylmuramic acid alpha-1-phosphate + ADP (R11024, EC 2.7.1.221). Catalysed by N-acetylmuramate 1-kinase: CHN51_16625.
Step 4: N-Acetylmuramic acid alpha-1-phosphate <=> UDP-N-acetylmuramate. N-Acetylmuramic acid alpha-1-phosphate + UTP <=> UDP-N-acetylmuramate + Diphosphate (R11025, EC 2.7.7.99). Catalysed by N-acetyl-alpha-D-muramate 1-phosphate uridylyltransferase: CHN51_16620.

Further reactions
  (25R)-3alpha,7alpha,12alpha-Trihydroxy-5beta-cholestan-26-oyl-CoA <=> (25S)-3alpha,7alpha,12alpha-Trihydroxy-5beta-cholestan-26-oyl-CoA (R08734, EC 5.1.99.4). Catalysed by alpha-methylacyl-CoA racemase: CHN51_09610.
  (25R)-3alpha,7alpha-Dihydroxy-5beta-cholestanoyl-CoA <=> (25S)-3alpha,7alpha-Dihydroxy-5beta-cholestanoyl-CoA (R08739, EC 5.1.99.4). Catalysed by alpha-methylacyl-CoA racemase: CHN51_09610.
  3-Oxopropanoate <=> 3-Hydroxypropanoate. 3-Hydroxypropanoate + NADP+ <=> 3-Oxopropanoate + NADPH + H+ (R09289, EC 1.1.1.-). Catalysed by 3-hydroxypropanoate dehydrogenase: CHN51_12605, CHN51_14595.
  3-Hydroxypropionyl-CoA <=> Propenoyl-CoA. 3-Hydroxypropionyl-CoA <=> Propenoyl-CoA + H2O (R03045, EC 4.2.1.17). Catalysed by enoyl-CoA hydratase: CHN51_12160; 3-hydroxyacyl-CoA dehydrogenase / enoyl-CoA hydratase / 3-hydroxybutyryl-CoA epimerase: CHN51_05370.
  3-Methylfumaryl-CoA <=> (3S)-Citramalyl-CoA. 3-Methylfumaryl-CoA + H2O <=> (3S)-Citramalyl-CoA (R09282, EC 4.2.1.153). Catalysed by 3-methylfumaryl-CoA hydratase: CHN51_00940.
  (3S)-Citramalyl-CoA <=> Acetyl-CoA + Pyruvate (R00237, EC 4.1.3.25). Catalysed by (S)-citramalyl-CoA lyase: CHN51_04320.
  7,9,12-Octaketide intermediate 3 <=> Octaketide bicyclic intermediate. 7,9,12-Octaketide intermediate 3 <=> Octaketide bicyclic intermediate + H2O (R09305, EC 4.-.-.-). Catalysed by cyclase: CHN51_07910.
  3-Oxo-OPC8-CoA <=> OPC6-CoA. OPC6-CoA + Acetyl-CoA <=> CoA + 3-Oxo-OPC8-CoA (R07891, EC 2.3.1.16). Catalysed by acetyl-CoA acyltransferase: CHN51_07890, CHN51_08500, CHN51_15060.
  3-Oxo-OPC6-CoA <=> OPC4-CoA. OPC4-CoA + Acetyl-CoA <=> CoA + 3-Oxo-OPC6-CoA (R07895, EC 2.3.1.16). Catalysed by acetyl-CoA acyltransferase: CHN51_07890, CHN51_08500, CHN51_15060.
  3-Oxo-OPC4-CoA <=> (+)-7-Isojasmonic acid CoA. (+)-7-Isojasmonic acid CoA + Acetyl-CoA <=> CoA + 3-Oxo-OPC4-CoA (R07899, EC 2.3.1.16). Catalysed by acetyl-CoA acyltransferase: CHN51_07890, CHN51_08500, CHN51_15060.
  (2S)-Ethylmalonyl-CoA <=> (2R)-Ethylmalonyl-CoA (R09979, EC 5.1.99.1). Catalysed by methylmalonyl-CoA/ethylmalonyl-CoA epimerase: mce.
  2-Oxoglutarate <=> L-Glutamate. L-Glutamate + NADP+ + H2O <=> 2-Oxoglutarate + Ammonia + NADPH + H+ (R00248, EC 1.4.1.13, 1.4.1.4). Catalysed by glutamate dehydrogenase (NADP+): CHN51_01075; glutamate synthase (NADPH) large chain: CHN51_01375, CHN51_06420; glutamate synthase (NADPH) small chain: gltD (CHN51_01380), CHN51_06435.
  5'-Methylthioadenosine <=> S-Methyl-5-thio-D-ribose 1-phosphate. 5'-Methylthioadenosine + Orthophosphate <=> Adenine + S-Methyl-5-thio-D-ribose 1-phosphate (R01402, EC 2.4.2.28). Catalysed by purine-nucleoside/S-methyl-5'-thioadenosine phosphorylase / adenosine deaminase: CHN51_02105.
  trans-Anhydromevalonate 5-phosphate <=> Isopentenyl phosphate. trans-Anhydromevalonate 5-phosphate <=> Isopentenyl phosphate + CO2 (R12895, EC 4.1.1.126). Catalysed by flavin prenyltransferase: CHN51_06875.
  5-Oxopentanoate <=> Glutarate. 5-Oxopentanoate + NAD+ + H2O <=> Glutarate + NADH + H+ (R02401, EC 1.2.1.20). Catalysed by succinate-semialdehyde dehydrogenase / glutarate-semialdehyde dehydrogenase: CHN51_09850, CHN51_15980.
  Glutarate <=> Glutaryl-CoA. Glutarate + Succinyl-CoA <=> Glutaryl-CoA + Succinate (R13035, EC 2.8.3.-). Catalysed by glutaryl-CoA transferase: CHN51_06815.
  Hydrogenobyrinate a,c diamide <=> Cob(II)yrinate a,c diamide. Hydrogenobyrinate a,c diamide + Cobalt ion + ATP + H2O <=> Cob(II)yrinate a,c diamide + Orthophosphate + ADP + H+ (R05227, EC 6.6.1.2). Catalysed by cobaltochelatase CobS: cobS (CHN51_11655); cobaltochelatase CobT: cobT (CHN51_11630).
  2-Phosphoglycolate <=> Glycolate. 2-Phosphoglycolate + H2O <=> Glycolate + Orthophosphate (R01334, EC 3.1.3.18). Catalysed by phosphoglycolate phosphatase: CHN51_02795.
  Demethylmenaquinol <=> Menaquinol. Demethylmenaquinol + S-Adenosyl-L-methionine <=> Menaquinol + S-Adenosyl-L-homocysteine (R09736, EC 2.1.1.163). Catalysed by demethylmenaquinone methyltransferase / 2-methoxy-6-polyprenyl-1,4-benzoquinol methylase: ubiE.
  Cob(II)yrinate a,c diamide <=> Adenosyl cobyrinate a,c diamide. 2 ATP + 2 Cob(II)yrinate a,c diamide + [Reduced NADPH---hemoprotein reductase] <=> 2 Triphosphate + 2 Adenosyl cobyrinate a,c diamide + [Oxidized NADPH---hemoprotein reductase] (R12184, EC 2.5.1.17). Catalysed by cob(I)alamin adenosyltransferase: CHN51_02950.
  trans-Cinnamate <=> cis-3-(3-Carboxyethenyl)-3,5-cyclohexadiene-1,2-diol. trans-Cinnamate + Oxygen + NADH + H+ <=> cis-3-(3-Carboxyethenyl)-3,5-cyclohexadiene-1,2-diol + NAD+ (R06783, EC 1.14.12.19). Catalysed by 3-phenylpropionate/trans-cinnamate dioxygenase ferredoxin reductase component: CHN51_07045, CHN51_16225.
  Coproporphyrin III <=> Fe-coproporphyrin III. Fe-coproporphyrin III + 2 H+ <=> Coproporphyrin III + Fe2+ (R11329, EC 4.99.1.9). Catalysed by protoporphyrin/coproporphyrin ferrochelatase: CHN51_02820.
  L-Tryptophan <=> L-Formylkynurenine. L-Tryptophan + Oxygen <=> L-Formylkynurenine (R00678, EC 1.13.11.11, 1.13.11.52). Catalysed by tryptophan 2,3-dioxygenase: CHN51_10275; indoleamine 2,3-dioxygenase: CHN51_12400.
  Oxaloacetate <=> L-Aspartate. L-Aspartate + 2-Oxoglutarate <=> Oxaloacetate + L-Glutamate (R00355, EC 2.6.1.1). Catalysed by aspartate aminotransferase: CHN51_10395.
  Glycine <=> 5-Aminolevulinate. Succinyl-CoA + Glycine <=> 5-Aminolevulinate + CoA + CO2 (R00830, EC 2.3.1.37). Catalysed by 5-aminolevulinate synthase: hemA (CHN51_15365).
  N-Acetyl-L-citrulline <=> L-Citrulline. N-Acetyl-L-citrulline + H2O <=> Acetate + L-Citrulline (R09107, EC 3.5.1.16). Catalysed by acetylornithine deacetylase: argE.
  Anthraniloyl-CoA <=> 2-Methylquinolin-4-ol. Anthraniloyl-CoA + 2 Malonyl-CoA <=> 2-Methylquinolin-4-ol + 3 CO2 + 3 CoA (R12049, EC 2.3.1.-). Catalysed by acyl carrier protein: CHN51_03015, CHN51_15820, CHN51_16190.
  Indoleglycerol phosphate <=> Indole. Indoleglycerol phosphate <=> Indole + D-Glyceraldehyde 3-phosphate (R02340, EC 4.2.1.20). Catalysed by tryptophan synthase alpha chain: CHN51_17415; tryptophan synthase beta chain: trpB.
  Acetate <=> Acetyl-CoA. ATP + Acetate + CoA <=> AMP + Diphosphate + Acetyl-CoA (R00235, EC 6.2.1.1). Catalysed by acetyl-CoA synthetase: acs (CHN51_08900).
  D-Glucose 1-phosphate <=> UDP-glucose. UTP + D-Glucose 1-phosphate <=> Diphosphate + UDP-glucose (R00289, EC 2.7.7.9). Catalysed by UTP--glucose-1-phosphate uridylyltransferase: CHN51_03805.
  L-Gulonate <=> L-Gulono-1,4-lactone. L-Gulono-1,4-lactone + H2O <=> L-Gulonate (R02933, EC 3.1.1.17). Catalysed by gluconolactonase: CHN51_09855.
  2-Amino-3-carboxymuconate semialdehyde <=> 2-Aminomuconate semialdehyde. 2-Amino-3-carboxymuconate semialdehyde <=> 2-Aminomuconate semialdehyde + CO2 (R04323, EC 4.1.1.45). Catalysed by aminocarboxymuconate-semialdehyde decarboxylase: CHN51_15105.
  2-Aminomuconate semialdehyde <=> 2-Aminomuconate. 2-Aminomuconate semialdehyde + NAD+ + H2O <=> 2-Aminomuconate + H+ + NADH (R03889, EC 1.2.1.32). Catalysed by aminomuconate-semialdehyde/2-hydroxymuconate-6-semialdehyde dehydrogenase: CHN51_06960.
  5,10-Methylenetetrahydrofolate <=> 5-Methyltetrahydrofolate. 5-Methyltetrahydrofolate + NAD+ <=> 5,10-Methylenetetrahydrofolate + NADH + H+ (R07168, EC 1.5.1.54). Catalysed by methylenetetrahydrofolate reductase (NADH): metF (CHN51_11040).
  2-Dehydro-3-deoxy-D-gluconate <=> 2-Dehydro-3-deoxy-6-phospho-D-gluconate. ATP + 2-Dehydro-3-deoxy-D-gluconate <=> ADP + 2-Dehydro-3-deoxy-6-phospho-D-gluconate (R01541, EC 2.7.1.45). Catalysed by 2-dehydro-3-deoxygluconokinase: CHN51_02440, CHN51_08290.
  2-trans,6-trans-Farnesal <=> Farnesoic acid. 2-trans,6-trans-Farnesal + NAD+ + H2O <=> Farnesoic acid + NADH + H+ (R08146, EC 1.2.1.3). Catalysed by aldehyde dehydrogenase (NAD+): CHN51_00380, CHN51_03110.
  Maleamate <=> Maleic acid. Maleic acid + Ammonia <=> Maleamate + H2O (R03540, EC 3.5.1.107). Catalysed by maleamate amidohydrolase: CHN51_04225, CHN51_07560.
  Maleic acid <=> Fumarate (R01087, EC 5.2.1.1). Catalysed by maleate isomerase: CHN51_07625.
  L-Threonine <=> 2-Oxobutanoate. L-Threonine <=> 2-Oxobutanoate + Ammonia (R00996, EC 4.3.1.19). Catalysed by threonine dehydratase: CHN51_14250, CHN51_15370.
  L-Tryptophan <=> 7-Chloro-L-tryptophan. L-Tryptophan + FADH2 + Cl- + Oxygen + H+ <=> 7-Chloro-L-tryptophan + FAD + 2 H2O (R09570, EC 1.14.19.9). Catalysed by tryptophan 7-halogenase: CHN51_09120.
  Ammonia <=> L-Glutamine. ATP + L-Glutamate + Ammonia <=> ADP + Orthophosphate + L-Glutamine (R00253, EC 6.3.1.2). Catalysed by glutamine synthetase: glnA (CHN51_01660).
  (2R)-3-Sulfolactate <=> 3-Sulfopyruvate. (2R)-3-Sulfolactate + NAD+ <=> 3-Sulfopyruvate + NADH + H+ (R07136, EC 1.1.1.37). Catalysed by malate dehydrogenase: mdh.
  3-Oxopropanoate <=> Acetyl-CoA. 3-Oxopropanoate + CoA + NAD+ <=> Acetyl-CoA + CO2 + NADH + H+ (R00705, EC 1.2.1.18, 1.2.1.27). Catalysed by malonate-semialdehyde dehydrogenase (acetylating) / methylmalonate-semialdehyde dehydrogenase: mmsA (CHN51_12140).
  3-Oxopropanoate <=> Acetyl-CoA. 3-Oxopropanoate + CoA + NADP+ <=> Acetyl-CoA + CO2 + NADPH + H+ (R00706, EC 1.2.1.18). Catalysed by malonate-semialdehyde dehydrogenase (acetylating) / methylmalonate-semialdehyde dehydrogenase: mmsA.
  Palmitoyl-CoA <=> 3-Dehydrosphinganine. Palmitoyl-CoA + L-Serine <=> 3-Dehydrosphinganine + CoA + CO2 (R01281, EC 2.3.1.50). Catalysed by serine palmitoyltransferase: CHN51_03020.
  2-Hydroxy-5-carboxymethylmuconate semialdehyde <=> 5-Carboxymethyl-2-hydroxymuconate. 2-Hydroxy-5-carboxymethylmuconate semialdehyde + NAD+ + H2O <=> 5-Carboxymethyl-2-hydroxymuconate + NADH + H+ (R04418, EC 1.1.1.312). Catalysed by 2-hydroxy-4-carboxymuconate semialdehyde hemiacetal dehydrogenase: CHN51_00885.
  2-Hydroxycyclohexane-1-carbonyl-CoA <=> 2-Oxocyclohexane-1-carbonyl-CoA. 2-Hydroxycyclohexane-1-carbonyl-CoA + NAD+ <=> 2-Oxocyclohexane-1-carbonyl-CoA + NADH + H+ (R05582, EC 1.1.1.-). Catalysed by 2-hydroxycyclohexanecarboxyl-CoA dehydrogenase: CHN51_03330.
  Acetoacetate <=> (R)-3-Hydroxybutanoate. (R)-3-Hydroxybutanoate + NAD+ <=> Acetoacetate + NADH + H+ (R01361, EC 1.1.1.30). Catalysed by 3-hydroxybutyrate dehydrogenase: CHN51_11550, CHN51_14120.
  L-Serine <=> Pyruvate. L-Serine <=> Pyruvate + Ammonia (R00220, EC 4.3.1.17, 4.3.1.19). Catalysed by L-serine dehydratase: CHN51_04550; threonine dehydratase: CHN51_14250, CHN51_15370.
  3-Aminopropanal <=> beta-Alanine. 3-Aminopropanal + NAD+ + H2O <=> beta-Alanine + NADH + H+ (R00904, EC 1.2.1.3). Catalysed by aldehyde dehydrogenase (NAD+): CHN51_00380, CHN51_03110.
  8-Amino-7-(carboxyamino)nonanoate <=> Dethiobiotin. 8-Amino-7-(carboxyamino)nonanoate + ATP <=> Dethiobiotin + ADP + Orthophosphate (R12934, EC 6.3.3.3). Catalysed by dethiobiotin synthetase: CHN51_05100.
  L-Histidine <=> Hercynine. L-Histidine + 3 S-Adenosyl-L-methionine + H+ <=> Hercynine + 3 S-Adenosyl-L-homocysteine (R01169, EC 2.1.1.44). Catalysed by L-histidine Nalpha-methyltransferase: egtD (CHN51_02940).
  Decaprenol phosphate + UDP-N-acetyl-D-glucosamine <=> GlcNAc-pyrophosphoryldecaprenol. UDP-N-acetyl-D-glucosamine + Decaprenol phosphate <=> UMP + GlcNAc-pyrophosphoryldecaprenol (R12075, EC 2.7.8.35). Catalysed by UDP-GlcNAc:undecaprenyl-phosphate/decaprenyl-phosphate GlcNAc-1-phosphate transferase: CHN51_05955.
  1D-myo-Inositol 3-phosphate <=> myo-Inositol. 1D-myo-Inositol 3-phosphate + H2O <=> myo-Inositol + Orthophosphate (R01187, EC 3.1.3.25). Catalysed by myo-inositol-1(or 4)-monophosphatase: CHN51_13360, CHN51_16975.
  UDP-alpha-D-galactose <=> UDP-glucose. UDP-glucose <=> UDP-alpha-D-galactose (R00291, EC 5.1.3.2). Catalysed by UDP-glucose 4-epimerase: galE (CHN51_04805).
  sn-Glycerol 3-phosphate <=> 1-Acyl-sn-glycerol 3-phosphate. sn-Glycerol 3-phosphate + Acyl-CoA <=> 1-Acyl-sn-glycerol 3-phosphate + CoA (R00851, EC 2.3.1.15). Catalysed by glycerol-3-phosphate O-acyltransferase: CHN51_17130.
  1-Acyl-sn-glycerol 3-phosphate <=> Phosphatidate. Phosphatidate + CoA <=> 1-Acyl-sn-glycerol 3-phosphate + Acyl-CoA (R02241, EC 2.3.1.51). Catalysed by 1-acyl-sn-glycerol-3-phosphate acyltransferase: CHN51_05615; TAG lipase / steryl ester hydrolase / phospholipase A2 / LPA acyltransferase: CHN51_17120.
  1,2-Diacyl-sn-glycerol <=> Triacylglycerol. Triacylglycerol + CoA <=> 1,2-Diacyl-sn-glycerol + Acyl-CoA (R02251, EC 2.3.1.20). Catalysed by wax synthase / diacylglycerol O-acyltransferase: CHN51_07765, CHN51_17125.
  2,5-Dioxopentanoate <=> 2-Oxoglutarate. 2,5-Dioxopentanoate + NADP+ + H2O <=> 2-Oxoglutarate + NADPH + H+ (R00264, EC 1.2.1.3). Catalysed by aldehyde dehydrogenase (NAD+): CHN51_00380, CHN51_03110.
  (S)-1-Pyrroline-5-carboxylate <=> L-Proline. L-Proline + NAD+ <=> (S)-1-Pyrroline-5-carboxylate + NADH + H+ (R01248, EC 1.5.1.2). Catalysed by pyrroline-5-carboxylate reductase: CHN51_02300.
  Canthaxanthin <=> Phoenicoxanthin. Canthaxanthin + 2 Reduced ferredoxin + H+ + Oxygen <=> Phoenicoxanthin + 2 Oxidized ferredoxin + H2O (R07568, EC 1.14.15.24). Catalysed by beta-carotene 3-hydroxylase: CHN51_10570.
  Phoenicoxanthin <=> Astaxanthin. Phoenicoxanthin + 2 Reduced ferredoxin + H+ + Oxygen <=> Astaxanthin + 2 Oxidized ferredoxin + H2O (R07572, EC 1.14.15.24). Catalysed by beta-carotene 3-hydroxylase: CHN51_10570.
  Prephenate <=> 3-(4-Hydroxyphenyl)pyruvate. Prephenate + NAD+ <=> 3-(4-Hydroxyphenyl)pyruvate + CO2 + NADH + H+ (R01728, EC 1.3.1.12). Catalysed by cyclohexadieny/prephenate dehydrogenase: CHN51_05650.
  Succinate semialdehyde <=> Succinate. Succinate semialdehyde + NAD+ + H2O <=> Succinate + NADH + H+ (R00713, EC 1.2.1.16). Catalysed by succinate-semialdehyde dehydrogenase / glutarate-semialdehyde dehydrogenase: CHN51_09850, CHN51_15980.
  Succinate semialdehyde <=> Succinate. Succinate semialdehyde + NADP+ + H2O <=> Succinate + NADPH + H+ (R00714, EC 1.2.1.16, 1.2.1.79). Catalysed by succinate-semialdehyde dehydrogenase / glutarate-semialdehyde dehydrogenase: CHN51_09850, CHN51_15980.
  L-Arogenate <=> L-Tyrosine. L-Arogenate + NAD+ <=> L-Tyrosine + CO2 + NADH + H+ (R00732, EC 1.3.1.43). Catalysed by cyclohexadieny/prephenate dehydrogenase: CHN51_05650.
  Toluene <=> Benzyl alcohol. Benzyl alcohol + 2 Oxidized ferredoxin + H2O <=> Toluene + Oxygen + 2 Reduced ferredoxin + 2 H+ (R02550, EC 1.14.15.26). Catalysed by toluene methyl-monooxygenase: CHN51_07015; toluene methyl-monooxygenase electron transfer component: CHN51_07010.
  Benzyl alcohol <=> Benzaldehyde. Benzyl alcohol + NAD+ <=> Benzaldehyde + NADH + H+ (R01763, EC 1.1.1.90). Catalysed by aryl-alcohol dehydrogenase: CHN51_07280.
  L-Arogenate <=> L-Phenylalanine. L-Arogenate <=> L-Phenylalanine + H2O + CO2 (R00691, EC 4.2.1.51). Catalysed by prephenate dehydratase: CHN51_04045.
  UDP-glucose <=> UDP-6-sulfoquinovose. UDP-glucose + Sulfite <=> UDP-6-sulfoquinovose + H2O (R05775, EC 3.13.1.1). Catalysed by UDP-sulfoquinovose synthase: CHN51_02425.
  L-Ornithine <=> Putrescine. L-Ornithine <=> Putrescine + CO2 (R00670, EC 4.1.1.17). Catalysed by ornithine decarboxylase: CHN51_15385.
  D-Arginine <=> 5-Guanidino-2-oxopentanoate. D-Arginine + Acceptor + H2O <=> 5-Guanidino-2-oxopentanoate + Ammonia + Reduced acceptor (R11018, EC 1.4.99.6). Catalysed by D-arginine dehydrogenase: CHN51_11820.
  Hexadecanoic acid <=> Palmitoyl-CoA. ATP + Hexadecanoic acid + CoA <=> AMP + Palmitoyl-CoA + Diphosphate (R01280, EC 6.2.1.3). Catalysed by long-chain-fatty-acid---CoA ligase: CHN51_10520, CHN51_13330.
  Ubiquinone + NADH + H+ => Ubiquinol + NAD+. Ubiquinone + NADH + H+ + 4 H+ <=> Ubiquinol + NAD+ + 4 H+ (R11945, EC 7.1.1.2). Catalysed by NADH-quinone oxidoreductase subunit A: CHN51_16970; NADH-quinone oxidoreductase subunit B: CHN51_16965; NADH-quinone oxidoreductase subunit C: CHN51_16960; NADH-quinone oxidoreductase subunit D: CHN51_16955; NADH-quinone oxidoreductase subunit E: CHN51_16950; NADH-quinone oxidoreductase subunit F: CHN51_16945; NADH-quinone oxidoreductase subunit G: CHN51_16930; NADH-quinone oxidoreductase subunit H: CHN51_16920; NADH-quinone oxidoreductase subunit I: CHN51_16910; NADH-quinone oxidoreductase subunit J: CHN51_16900; NADH-quinone oxidoreductase subunit K: CHN51_16895; NADH-quinone oxidoreductase subunit L: CHN51_16890; NADH-quinone oxidoreductase subunit M: CHN51_16885; NADH-quinone oxidoreductase subunit N: CHN51_16880.
  D-Ribose 5-phosphate <=> 5-Phospho-alpha-D-ribose 1-diphosphate. ATP + D-Ribose 5-phosphate <=> AMP + 5-Phospho-alpha-D-ribose 1-diphosphate (R01049, EC 2.7.6.1). Catalysed by ribose-phosphate pyrophosphokinase: CHN51_05720.
